BF (cumbof/muODE): preQ0 biosynthesis
Organism: an organism or community that the file does not name
5 reactions and 1 gene.

- H2O + GTP => 2 H+ + Formate + 7,8-Dihydroneopterin 3'-triphosphate in the cytosol. GTP 7,8-8,9-dihydrolase (EC 3.5.4.16), encoded by CR626927_1_3664.
- H2O + Formamidopyrimidine nucleoside triphosphate <=> H+ + Formate + 2,5-Diaminopyrimidine nucleoside triphosphate in the cytosol. formamidopyrimidine nucleoside triphosphate amidohydrolase (EC 3.5.4.16), encoded by CR626927_1_3664.
- 2,5-Diaminopyrimidine nucleoside triphosphate <=> 2,5-Diamino-6-(5'-triphosphoryl-3',4'-trihydroxy-2'-oxopentyl)- amino-4-oxopyrimidine in the cytosol. 2,5-Diaminopyrimidine nucleoside triphosphate mutase (EC 3.5.4.16), encoded by CR626927_1_3664.
- 2,5-Diamino-6-(5'-triphosphoryl-3',4'-trihydroxy-2'-oxopentyl)- amino-4-oxopyrimidine => H2O + 7,8-Dihydroneopterin 3'-triphosphate in the cytosol. 2-Amino-4-hydroxy-6-(erythro-1,2,3-trihydroxypropyl) dihydropteridine triphosphate hydrolase (EC 3.5.4.16), encoded by CR626927_1_3664.
- H2O + GTP => H+ + Formamidopyrimidine nucleoside triphosphate in the cytosol. GTP 8,9-hydrolase (EC 3.5.4.16), encoded by CR626927_1_3664.